Terpenoid backbone biosynthesis in Erysipelotrichaceae bacterium NK3D112
Subsystem of 877415.0 (lanl/friendlyNets), a genome-scale metabolic model of Erysipelotrichaceae bacterium NK3D112. It holds 11 reactions and 7 genes.
The model file names no subsystems; reactions are grouped by the subsystem or pathway that their identifiers have in BiGG, VMH, KEGG or MetaCyc, so a group may be only a fragment of its pathway.

1. 1-Deoxy-D-xylulose-5-phosphate isomeroreductase, EC 1.1.1.267
   2-C-methyl-D-erythritol4-phosphate + NADP <-> 1-deoxy-D-xylulose5-phosphate + NADPH + H+  (cytosol)
   Genes: MCR4634132.1

2. CTP: 2-C-Methyl-D-erythritol 4-phosphate cytidylyltransferase, EC 2.7.7.60
   CTP + 2-C-methyl-D-erythritol4-phosphate -> PPi + 4--cytidine5-diphospho-2-C-methyl-D-erythritol  (cytosol)
   Genes: MCR4633401.1 or MCR4634450.1

3. ATP:4-(Cytidine 5'-diphospho)-2-C-methyl-D-erythritol 2-phosphotransferase, EC 2.7.1.148
   4--cytidine5-diphospho-2-C-methyl-D-erythritol + ATP -> ADP + H+ + 2-phospho-4--cytidine5-diphospho-2-C-methyl-D-erythritol  (cytosol)
   Genes: MCR4633398.1

4. 2-Phospho-4-(cytidine 5'-diphospho)-2-C-methyl-D-erythritol CMP-lyase (cyclizing), EC 4.6.1.12
   2-phospho-4--cytidine5-diphospho-2-C-methyl-D-erythritol <-> 2-C-methyl-D-erythritol2-4-cyclodiphosphate + CMP  (cytosol)
   Genes: MCR4634275.1

5. (E)-4-hydroxy-3-methylbut-2-en-1-yl-diphosphate:oxidized ferredoxinoxidoreductase (hydrating), EC 1.17.7.1
   2 H+ + 2-C-methyl-D-erythritol2-4-cyclodiphosphate + 2 Reducedferredoxin -> H2O + 1-Hydroxy-2-methyl-2-butenyl 4-diphosphate + 2 Oxidizedferredoxin  (cytosol)

6. 1-hydroxy-2-methyl-2-(E)-butenyl 4-diphosphate reductase (dmpp), EC 1.17.1.2
   1-Hydroxy-2-methyl-2-butenyl 4-diphosphate + NADH + H+ -> DMAPP + H2O + NAD  (cytosol)
   Genes: MCR4634194.1

7. Dimethylallyl-diphosphate:isopentenyl-diphosphate, EC 2.5.1.1
   Isopentenyldiphosphate + DMAPP -> PPi + H+ + Geranyldiphosphate  (cytosol)

8. Geranyl-diphosphate:isopentenyl-diphosphate geranyltrans-transferase, EC 2.5.1.10
   Geranyldiphosphate + Isopentenyldiphosphate -> PPi + H+ + Farnesyldiphosphate  (cytosol)
   Genes: MCR4634054.1

9. (2E,6E)-farnesyl-diphosphate:isopentenyl-diphosphate farnesyltranstransferase (adding 4 isopentenyl units), EC 2.5.1.30
   4 Isopentenyldiphosphate + Farnesyldiphosphate -> 4 PPi + 4 H+ + all-trans-Heptaprenyl diphosphate  (cytosol)

10. isopentenyl-diphosphate:NAD(P)+ oxidoreductase, EC 1.17.1.2
   NADPH + H+ + 1-Hydroxy-2-methyl-2-butenyl 4-diphosphate -> H2O + NADP + Isopentenyldiphosphate  (cytosol)
   Genes: MCR4634194.1

11. (2E,6E)-farnesyl-diphosphate:isopentenyl-diphosphate cistransferase (adding 8 isopentenyl units), EC 2.5.1.31
   7 Isopentenyldiphosphate + trans,trans,cis-Geranylgeranyl diphosphate -> 7 PPi + 7 H+ + Bactoprenyl diphosphate  (cytosol)

Genes: MCR4634132.1, MCR4634275.1, MCR4633398.1, MCR4634194.1, MCR4633401.1, MCR4634450.1, MCR4634054.1